Organism: Escherichia coli DORA_B_14
Category: Metabolite Pathway / Metabolic

Summary:
Phospholipids are membrane components in E. coli. The major phospholipids of E. coli are phosphatidylethanolamine, phosphatidylglycerol, and cardiolipin. All phospholipids contain sn-glycerol-3-phosphate esterified with fatty acids at the sn-1 and sn-2 positions. The reaction starts from a glycerone phosphate (dihydroxyacetone phosphate) produced in glycolysis. The glycerone phosphate is transformed into an sn-glycerol 3-phosphate (glycerol 3 phosphate) by NADPH-driven glycerol-3-phosphate dehydrogenase. sn-Glycerol 3-phosphate is transformed to a 1-acyl-sn-glycerol 3-phosphate (lysophosphatidic acid). This can be achieved by an sn-glycerol-3-phosphate acyltransferase that interacts either with a long-chain acyl-CoA or with an acyl-[acp]. The 1-acyl-sn-glycerol 3-phosphate is transformed into a 1,2-diacyl-sn-glycerol 3-phosphate (phosphatidic acid) through a 1-acylglycerol-3-phosphate O-acyltransferase. This compound is then converted into a CPD-diacylglycerol through a CTP phosphatidate cytididyltransferase. CPD-diacylglycerol can be transformed either into an L-1-phosphatidylserine or an L-1-phosphatidylglycerol-phosphate through a phosphatidylserine synthase or a phosphatidylglycerophosphate synthase, respectively. The L-1-phosphatidylserine transforms into L-1-phosphatidylethanolamine through a phosphatidylserine decarboxylase. On the other hand, L-1-phosphatidylglycerol-phosphate gets transformed into an L-1-phosphatidyl-glycerol through a phosphatidylglycerophosphatase. These 2 products combine to produce a cardiolipin and an ethanolamine. The L-1 phosphatidyl-glycerol can also interact with cardiolipin synthase resulting in a glycerol and a cardiolipin.

References:
PMID 8041620, PMID 9278503, PMID 16738553, PMID 10074094, PMID 6251087, PMID 6997313, PMID 1557036, PMID 2995358, PMID 2002065, PMID 9205837, PMID 3042771, PMID 7610040, PMID 3003065, PMID 8195097, PMID 9097040, PMID 2846511, PMID 8940025

Pathway: Cardiolipin Biosynthesis CL(16:1(9Z)/17:0/16:1(9Z)/17:0) (SMP0671589)